AGORA2 Staphylococcus epidermidis VCU129: Sphingolipid metabolism
Organism: Staphylococcus epidermidis VCU129
4 reactions and 5 genes.

1. Sphingomyelin Phosphodiesterase, EC 3.1.4.12
   H2O + sphingomyelin betaine -> choline phosphate(1-) + N-acylsphingosine + H+  (cytosol)
   Genes: SEVCU129_RS01955 or SEVCU129_RS10625

2. S-Adenosyl-L-Methionine:Phosphodimethylethanolamine N-Methyltransferase, EC 2.1.1.103
   Phosphodimethylethanolamine + S-Adenosyl-L-methionine <-> S-Adenosyl-L-homocysteine + choline phosphate(1-)  (cytosol)
   Genes: WP_002491087.1

3. S-Adenosyl-L-Methionine:Methylethanolamine Phosphate N-Methyltransferase, EC 2.1.1.103
   N-methylethanolaminium phosphate(1-) + S-Adenosyl-L-methionine <-> Phosphodimethylethanolamine + S-Adenosyl-L-homocysteine + 2 H+  (cytosol)
   Genes: WP_002491087.1

4. CMP-2-aminoethylphosphonate: N-Acylsphingosine 2-aminoethylphosphonate transferase
   CMP-2-aminoethylphosphonate + N-acylsphingosine <-> CMP + Ceramide ciliatine + 2 H+  (cytosol)
   Genes: WP_002491315.1 or WP_002491308.1